A KEGG organism pathway
Organism: Helicobacter pylori OK310 (Prokaryotes > Bacteria > Campylobacterota > Helicobacter)
Projected from a reference pathway through KEGG orthologs, so not all of it need apply to this organism.

Reaction sequence 1
(1) D-Fructose 6-phosphate + D-Glyceraldehyde 3-phosphate <=> D-Erythrose 4-phosphate + D-Xylulose 5-phosphate (R01067, EC 2.2.1.1). Catalysed by transketolase: tktA (HPOK310_0364).
(2) D-Erythrose 4-phosphate + D-Fructose 6-phosphate <=> Sedoheptulose 7-phosphate + D-Glyceraldehyde 3-phosphate. Sedoheptulose 7-phosphate + D-Glyceraldehyde 3-phosphate <=> D-Erythrose 4-phosphate + D-Fructose 6-phosphate (R08575, EC 2.2.1.2). Catalysed by transaldolase: tal (HPOK310_1344).
(3) Sedoheptulose 7-phosphate + D-Glyceraldehyde 3-phosphate <=> D-Ribose 5-phosphate + D-Xylulose 5-phosphate (R01641, EC 2.2.1.1). Catalysed by transketolase: tktA.
(4) D-Xylulose 5-phosphate <=> D-Ribulose 5-phosphate. D-Ribulose 5-phosphate <=> D-Xylulose 5-phosphate (R01529, EC 5.1.3.1). Catalysed by ribulose-phosphate 3-epimerase: rpe (HPOK310_1435).
(5) D-Ribulose 5-phosphate <=> D-Ribose 5-phosphate. D-Ribose 5-phosphate <=> D-Ribulose 5-phosphate (R01056, EC 5.3.1.6). Catalysed by ribose 5-phosphate isomerase B: rpiB (HPOK310_0762).

Reaction sequence 2
(1) beta-D-Glucose 6-phosphate => D-Glucono-1,5-lactone 6-phosphate. beta-D-Glucose 6-phosphate + NADP+ <=> D-Glucono-1,5-lactone 6-phosphate + NADPH + H+ (R02736, EC 1.1.1.363, 1.1.1.49). Catalysed by glucose-6-phosphate 1-dehydrogenase: zwf (HPOK310_0997).
(2) D-Glucono-1,5-lactone 6-phosphate => 6-Phospho-D-gluconate. D-Glucono-1,5-lactone 6-phosphate + H2O <=> 6-Phospho-D-gluconate (R02035, EC 3.1.1.31). Catalysed by 6-phosphogluconolactonase: HPOK310_0998.
(3) 6-Phospho-D-gluconate => 2-Dehydro-3-deoxy-6-phospho-D-gluconate. 6-Phospho-D-gluconate <=> 2-Dehydro-3-deoxy-6-phospho-D-gluconate + H2O (R02036, EC 4.2.1.12). Catalysed by phosphogluconate dehydratase: edd (HPOK310_0996).
(4) 2-Dehydro-3-deoxy-6-phospho-D-gluconate <=> D-Glyceraldehyde 3-phosphate + Pyruvate (R05605, EC 4.1.2.14). Catalysed by 2-dehydro-3-deoxyphosphogluconate aldolase / (4S)-4-hydroxy-2-oxoglutarate aldolase: eda (HPOK310_0995).

Reaction sequence 3
(1) Oxaloacetate + Acetyl-CoA <=> Citrate. Citrate + CoA <=> Acetyl-CoA + H2O + Oxaloacetate (R00351, EC 2.3.3.1). Catalysed by citrate synthase: gltA (HPOK310_1251).
(2) Citrate => Isocitrate. Citrate <=> cis-Aconitate + H2O (R01325, EC 4.2.1.3). Catalysed by aconitate hydratase 2 / 2-methylisocitrate dehydratase: acnB (HPOK310_0564). Then: Isocitrate <=> cis-Aconitate + H2O (R01900, EC 4.2.1.3). Catalysed by aconitate hydratase 2 / 2-methylisocitrate dehydratase: acnB. Alternatively: Citrate <=> Isocitrate (R01324, EC 4.2.1.3). Catalysed by aconitate hydratase 2 / 2-methylisocitrate dehydratase: acnB.
(3) Isocitrate => 2-Oxoglutarate. Isocitrate + NADP+ <=> Oxalosuccinate + NADPH + H+ (R01899, EC 1.1.1.42). Catalysed by isocitrate dehydrogenase: icd (HPOK310_1250). Then: Oxalosuccinate <=> 2-Oxoglutarate + CO2 (R00268, EC 1.1.1.42). Catalysed by isocitrate dehydrogenase: icd. Alternatively: Isocitrate + NADP+ <=> 2-Oxoglutarate + CO2 + NADPH + H+ (R00267, EC 1.1.1.42). Catalysed by isocitrate dehydrogenase: icd.

Reaction sequence 4
(1) L-Serine => O-Acetyl-L-serine. L-Serine + Acetyl-CoA <=> O-Acetyl-L-serine + CoA (R00586, EC 2.3.1.30). Catalysed by serine O-acetyltransferase: cysE (HPOK310_1105).
(2) O-Acetyl-L-serine + Hydrogen sulfide => L-Cysteine. O-Acetyl-L-serine + Hydrogen sulfide <=> L-Cysteine + Acetate (R00897, EC 2.5.1.47). Catalysed by cysteine synthase: cysK (HPOK310_0119).

Reaction sequence 5
(1) Acetyl-CoA <=> Acetyl phosphate. Acetyl-CoA + Orthophosphate <=> CoA + Acetyl phosphate (R00230, EC 2.3.1.8). Catalysed by phosphate acetyltransferase: HPOK310_0857.
(2) Acetyl phosphate <=> Acetate. ATP + Acetate <=> ADP + Acetyl phosphate (R00315, EC 2.7.2.1). Catalysed by acetate kinase: HPOK310_0856.

Reaction sequence 6 (genes listed for only part of it)
(1) CO2 + D-Ribulose 1,5-bisphosphate => 3-Phospho-D-glycerate. Reaction R00024. No gene is listed for this step.
(2) 3-Phospho-D-glycerate <=> 3-Phospho-D-glyceroyl phosphate. ATP + 3-Phospho-D-glycerate <=> ADP + 3-Phospho-D-glyceroyl phosphate (R01512, EC 2.7.2.3). Catalysed by phosphoglycerate kinase: pgk (HPOK310_0056).
(3) 3-Phospho-D-glyceroyl phosphate <=> D-Glyceraldehyde 3-phosphate. D-Glyceraldehyde 3-phosphate + Orthophosphate + NAD+ <=> 3-Phospho-D-glyceroyl phosphate + NADH + H+ (R01061, EC 1.2.1.12). Catalysed by glyceraldehyde 3-phosphate dehydrogenase (phosphorylating): gap_2 (HPOK310_0055), gap_1 (HPOK310_0871).
(4) D-Glyceraldehyde 3-phosphate <=> Glycerone phosphate (R01015, EC 5.3.1.1). Catalysed by triosephosphate isomerase (TIM): tpiA (HPOK310_0199).
(5) D-Glyceraldehyde 3-phosphate + Glycerone phosphate <=> D-Fructose 1,6-bisphosphate. D-Fructose 1,6-bisphosphate <=> Glycerone phosphate + D-Glyceraldehyde 3-phosphate (R01068, EC 4.1.2.13). Catalysed by fructose-bisphosphate aldolase, class II: fba (HPOK310_0182).
(6) D-Fructose 1,6-bisphosphate => D-Fructose 6-phosphate. D-Fructose 1,6-bisphosphate + H2O <=> D-Fructose 6-phosphate + Orthophosphate (R00762, EC 3.1.3.11). Catalysed by fructose-1,6-bisphosphatase I: fbp (HPOK310_1436).
(7) D-Fructose 6-phosphate + D-Glyceraldehyde 3-phosphate <=> D-Erythrose 4-phosphate + D-Xylulose 5-phosphate. Reaction R01067 (tktA), as in step 1 of reaction sequence 1.
(8) D-Erythrose 4-phosphate + Glycerone phosphate => Sedoheptulose 1,7-bisphosphate. Sedoheptulose 1,7-bisphosphate <=> Glycerone phosphate + D-Erythrose 4-phosphate (R01829, EC 4.1.2.13). Catalysed by fructose-bisphosphate aldolase, class II: fba.
(9) From the product of step 7: D-Erythrose 4-phosphate + D-Fructose 6-phosphate <=> Sedoheptulose 7-phosphate + D-Glyceraldehyde 3-phosphate. Reaction R08575 (tal), as in step 2 of reaction sequence 1.
(10) From the product of step 8: Sedoheptulose 1,7-bisphosphate => Sedoheptulose 7-phosphate. Reaction R01845. No gene is listed for this step.
(11) Sedoheptulose 7-phosphate + D-Glyceraldehyde 3-phosphate <=> D-Ribose 5-phosphate + D-Xylulose 5-phosphate. Reaction R01641 (tktA), as in step 3 of reaction sequence 1.
(12) D-Ribose 5-phosphate <=> D-Ribulose 5-phosphate. Reaction R01056 (rpiB), as in step 5 of reaction sequence 1.
(13) From the product of step 11: D-Xylulose 5-phosphate <=> D-Ribulose 5-phosphate. Reaction R01529 (rpe), as in step 4 of reaction sequence 1.
(14) D-Ribulose 5-phosphate => D-Ribulose 1,5-bisphosphate. Reaction R01523. No gene is listed for this step.

Reaction sequence 7 (genes listed for only part of it)
(1) beta-D-Glucose 6-phosphate => D-Glucono-1,5-lactone 6-phosphate. Reaction R02736 (zwf), as in step 1 of reaction sequence 2. Alternatively: beta-D-Glucose 6-phosphate + NAD+ <=> D-Glucono-1,5-lactone 6-phosphate + NADH + H+ (R10907, EC 1.1.1.363). Catalysed by glucose-6-phosphate 1-dehydrogenase: zwf.
(2) D-Glucono-1,5-lactone 6-phosphate => 6-Phospho-D-gluconate. Reaction R02035 (HPOK310_0998), as in step 2 of reaction sequence 2.
(3) 6-Phospho-D-gluconate => D-Ribulose 5-phosphate. Reaction R01528 or R10221. No gene is listed for this step.
(4) D-Ribulose 5-phosphate <=> D-Xylulose 5-phosphate. Reaction R01529 (rpe), as in step 4 of reaction sequence 1.
(5) From the product of step 3: D-Ribulose 5-phosphate <=> D-Ribose 5-phosphate. Reaction R01056 (rpiB), as in step 5 of reaction sequence 1.
(6) D-Ribose 5-phosphate + D-Xylulose 5-phosphate <=> Sedoheptulose 7-phosphate + D-Glyceraldehyde 3-phosphate. Reaction R01641 (tktA), as in step 3 of reaction sequence 1.
(7) Sedoheptulose 7-phosphate + D-Glyceraldehyde 3-phosphate <=> D-Erythrose 4-phosphate + D-Fructose 6-phosphate. Reaction R08575 (tal), as in step 2 of reaction sequence 1.
(8) D-Erythrose 4-phosphate + D-Xylulose 5-phosphate <=> D-Fructose 6-phosphate + D-Glyceraldehyde 3-phosphate. Reaction R01067 (tktA), as in step 1 of reaction sequence 1.
(9) D-Fructose 6-phosphate <=> alpha-D-Glucose 6-phosphate. alpha-D-Glucose 6-phosphate <=> D-Fructose 6-phosphate (R13199, EC 5.3.1.9). Catalysed by glucose-6-phosphate isomerase: pgi (HPOK310_1064).
(10) alpha-D-Glucose 6-phosphate <=> beta-D-Glucose 6-phosphate (R02739, EC 5.3.1.9). Catalysed by glucose-6-phosphate isomerase: pgi.

Reaction sequence 8 (genes listed for only part of it)
(1) alpha-D-Glucose => alpha-D-Glucose 6-phosphate. ATP + alpha-D-Glucose <=> ADP + alpha-D-Glucose 6-phosphate (R01786, EC 2.7.1.2). Catalysed by glucokinase: glk (HPOK310_0999).
(2) alpha-D-Glucose 6-phosphate <=> D-Fructose 6-phosphate. Reaction R13199 (pgi), as in step 9 of reaction sequence 7.
(3) D-Fructose 6-phosphate => D-Fructose 1,6-bisphosphate. Reaction R00756 or R05805. No gene is listed for this step.
(4) D-Fructose 1,6-bisphosphate <=> Glycerone phosphate + D-Glyceraldehyde 3-phosphate. Reaction R01068 (fba), as in step 5 of reaction sequence 6.
(5) Glycerone phosphate <=> D-Glyceraldehyde 3-phosphate. Reaction R01015 (tpiA), as in step 4 of reaction sequence 6.
(6) D-Glyceraldehyde 3-phosphate <=> 3-Phospho-D-glyceroyl phosphate. Reaction R01061 (gap_2, gap_1), as in step 3 of reaction sequence 6.
(7) 3-Phospho-D-glyceroyl phosphate <=> 3-Phospho-D-glycerate. Reaction R01512 (pgk), as in step 2 of reaction sequence 6.
(8) 3-Phospho-D-glycerate <=> 2-Phospho-D-glycerate. 2-Phospho-D-glycerate <=> 3-Phospho-D-glycerate (R01518, EC 5.4.2.12). Catalysed by 2,3-bisphosphoglycerate-independent phosphoglycerate mutase: pgm (HPOK310_0920).
(9) 2-Phospho-D-glycerate <=> Phosphoenolpyruvate. 2-Phospho-D-glycerate <=> Phosphoenolpyruvate + H2O (R00658, EC 4.2.1.11). Catalysed by enolase 1/2/3: eno (HPOK310_0161).
(10) Phosphoenolpyruvate => Pyruvate. Reaction R00200. No gene is listed for this step.

Reaction sequence 9 (genes listed for only part of it)
(1) Acetyl-CoA + Oxaloacetate <=> Citrate. Reaction R00351 (gltA), as in step 1 of reaction sequence 3.
(2) Citrate => Isocitrate. Reaction R01325 (acnB), as in step 2 of reaction sequence 3. Then: Reaction R01900 (acnB), as in step 2 of reaction sequence 3. Alternatively: Reaction R01324 (acnB), as in step 2 of reaction sequence 3.
(3) Isocitrate => 2-Oxoglutarate. Reaction R01899 (icd), as in step 3 of reaction sequence 3. Then: Reaction R00268 (icd), as in step 3 of reaction sequence 3. Alternatively: Reaction R00267 (icd), as in step 3 of reaction sequence 3.
(4) 2-Oxoglutarate + Enzyme N6-(lipoyl)lysine => [Dihydrolipoyllysine-residue succinyltransferase] S-succinyldihydrolipoyllysine. Reaction R00621 then R03316 or R01700. No gene is listed for this step.
(5) [Dihydrolipoyllysine-residue succinyltransferase] S-succinyldihydrolipoyllysine => Succinyl-CoA + Enzyme N6-(dihydrolipoyl)lysine. Reaction R02570. No gene is listed for this step.
(6) Enzyme N6-(dihydrolipoyl)lysine => Enzyme N6-(lipoyl)lysine. Reaction R07618. No gene is listed for this step.
* Alternative to steps 4-5: 2-Oxoglutarate <=> Succinyl-CoA. 2 Reduced ferredoxin + Succinyl-CoA + CO2 + 2 H+ <=> 2 Oxidized ferredoxin + 2-Oxoglutarate + CoA (R01197, EC 1.2.7.11, 1.2.7.3). Catalysed by 2-oxoglutarate/2-oxoacid ferredoxin oxidoreductase subunit alpha: oorA (HPOK310_0746); 2-oxoglutarate/2-oxoacid ferredoxin oxidoreductase subunit beta: oorB (HPOK310_0745); 2-oxoglutarate ferredoxin oxidoreductase subunit delta: oorD (HPOK310_0747); 2-oxoglutarate ferredoxin oxidoreductase subunit gamma: oorC (HPOK310_0744).
(7) Succinyl-CoA <=> Succinate. Reaction R00405 or R00432 or R00727 or R10343. No gene is listed for this step.
(8) Succinate <=> Fumarate. Reaction R02164. No gene is listed for this step.
(9) Fumarate <=> (S)-Malate. (S)-Malate <=> Fumarate + H2O (R01082, EC 4.2.1.2). Catalysed by fumarate hydratase, class II: fumC (HPOK310_1213).
(10) (S)-Malate => Oxaloacetate. (S)-Malate + Quinone <=> Oxaloacetate + Hydroquinone (R00361, EC 1.1.5.4). Catalysed by malate dehydrogenase (quinone): HPOK310_0099.

Reaction sequence 10 (genes listed for only part of it)
(1) 3-Phospho-D-glycerate => 3-Phosphonooxypyruvate. 3-Phospho-D-glycerate + NAD+ <=> 3-Phosphonooxypyruvate + NADH + H+ (R01513, EC 1.1.1.95). Catalysed by D-3-phosphoglycerate dehydrogenase / 2-oxoglutarate reductase: serA (HPOK310_0955).
(2) 3-Phosphonooxypyruvate => O-Phospho-L-serine. Reaction R04173. No gene is listed for this step.
(3) O-Phospho-L-serine => L-Serine. O-Phospho-L-serine + H2O <=> L-Serine + Orthophosphate (R00582, EC 3.1.3.3). Catalysed by phosphoserine phosphatase: serB (HPOK310_0646).

Further reactions
* Acetyl-CoA => Malonyl-CoA. ATP + Acetyl-CoA + HCO3- <=> ADP + Orthophosphate + Malonyl-CoA (R00742, EC 6.4.1.2). Catalysed by acetyl-CoA carboxylase, biotin carboxylase subunit: accC (HPOK310_0982); acetyl-CoA carboxylase carboxyl transferase subunit alpha: accA (HPOK310_0778); acetyl-CoA carboxylase carboxyl transferase subunit beta: accD (HPOK310_0900); acetyl-CoA carboxylase biotin carboxyl carrier protein: accB (HPOK310_0981).
* Acetoacetyl-CoA <=> Acetyl-CoA. 2 Acetyl-CoA <=> CoA + Acetoacetyl-CoA (R00238, EC 2.3.1.9). Catalysed by acetyl-CoA C-acetyltransferase: thl (HPOK310_0680).
* Acetyl-CoA <=> Pyruvate. 2 Reduced ferredoxin + Acetyl-CoA + CO2 + 2 H+ <=> 2 Oxidized ferredoxin + Pyruvate + CoA (R01196, EC 1.2.7.1, 1.2.7.11). Catalysed by pyruvate ferredoxin oxidoreductase alpha subunit: porA (HPOK310_1007); pyruvate ferredoxin oxidoreductase beta subunit: porB (HPOK310_1008); pyruvate ferredoxin oxidoreductase delta subunit: porD (HPOK310_1006); pyruvate ferredoxin oxidoreductase gamma subunit: porG (HPOK310_1005); 2-oxoglutarate/2-oxoacid ferredoxin oxidoreductase subunit alpha: oorA; 2-oxoglutarate/2-oxoacid ferredoxin oxidoreductase subunit beta: oorB.
* Pyruvate => Phosphoenolpyruvate. ATP + Pyruvate + H2O <=> AMP + Phosphoenolpyruvate + Orthophosphate (R00199, EC 2.7.9.2). Catalysed by pyruvate, water dikinase: ppsA (HPOK310_0130).
* Acetyl-CoA <=> Pyruvate. Pyruvate + CoA + Oxidized flavodoxin <=> Acetyl-CoA + CO2 + Reduced flavodoxin (R10866, EC 1.2.8.1). Catalysed by pyruvate synthase (flavodoxin) subunit B: porB; pyruvate synthase (flavodoxin) subunit C: porG; pyruvate synthase (flavodoxin) subunit D: porD.
* Hydrogen peroxide => Oxygen. 2 Hydrogen peroxide <=> Oxygen + 2 H2O (R00009, EC 1.11.1.6). Catalysed by catalase: HPOK310_0467, katA (HPOK310_0474).
* Glycine => L-Serine. 5,10-Methylenetetrahydrofolate + Glycine + H2O <=> Tetrahydrofolate + L-Serine (R00945, EC 2.1.2.1). Catalysed by glycine hydroxymethyltransferase: glyA (HPOK310_0189).
* Acetate => Acetyl-CoA. ATP + Acetate + CoA <=> AMP + Diphosphate + Acetyl-CoA (R00235, EC 6.2.1.1). Catalysed by acetyl-CoA synthetase: acoE (HPOK310_0405).
* 10-Formyltetrahydrofolate => 5,10-Methenyltetrahydrofolate. 5,10-Methenyltetrahydrofolate + H2O <=> 10-Formyltetrahydrofolate + H+ (R01655, EC 3.5.4.9). Catalysed by methylenetetrahydrofolate dehydrogenase (NADP+) / methenyltetrahydrofolate cyclohydrolase: folD (HPOK310_0759).
* 5,10-Methenyltetrahydrofolate => 5,10-Methylenetetrahydrofolate. 5,10-Methylenetetrahydrofolate + NADP+ <=> 5,10-Methenyltetrahydrofolate + NADPH (R01220, EC 1.5.1.5). Catalysed by methylenetetrahydrofolate dehydrogenase (NADP+) / methenyltetrahydrofolate cyclohydrolase: folD.
* D-Ribose 5-phosphate <=> 5-Phospho-alpha-D-ribose 1-diphosphate. ATP + D-Ribose 5-phosphate <=> AMP + 5-Phospho-alpha-D-ribose 1-diphosphate (R01049, EC 2.7.6.1). Catalysed by ribose-phosphate pyrophosphokinase: prsA (HPOK310_0604).
* (Z)-But-2-ene-1,2,3-tricarboxylate <=> (2S,3R)-3-Hydroxybutane-1,2,3-tricarboxylate. (2S,3R)-3-Hydroxybutane-1,2,3-tricarboxylate <=> (Z)-But-2-ene-1,2,3-tricarboxylate + H2O (R04425, EC 4.2.1.99). Catalysed by aconitate hydratase 2 / 2-methylisocitrate dehydratase: acnB.
* alpha-D-Glucose 6-phosphate <=> beta-D-Fructose 6-phosphate (R02740, EC 5.3.1.9). Catalysed by glucose-6-phosphate isomerase: pgi.
* L-Serine => Ammonia + Pyruvate. L-Serine <=> Pyruvate + Ammonia (R00220, EC 4.3.1.17). Catalysed by L-serine dehydratase: sdaA (HPOK310_0139).
* Formamide => Formate + Ammonia. Formamide + H2O <=> Formate + Ammonia (R00524, EC 3.5.1.49). Catalysed by formamidase: amiF (HPOK310_1131).

Name of this pathway: Carbon metabolism - Helicobacter pylori OK310
KEGG pathway hpyl01200
Class: Pathway map

Carbon metabolism is the most basic aspect of life. This map presents an overall view of central carbon metabolism, where the number of carbons is shown for each compound denoted by a circle, excluding a cofactor (CoA, CoM, THF, or THMPT) that is replaced by an asterisk. The map contains carbon utilization pathways of glycolysis (map00010), pentose phosphate pathway (map00030), and citrate cycle (map00020), and six known carbon fixation pathways (map00710 and map00720) as well as some pathways of methane metabolism (map00680). The six carbon fixation pathways are: (1) reductive pentose phosphate cycle (Calvin cycle) in plants and cyanobacteria that perform oxygenic photosynthesis, (2) reductive citrate cycle in photosynthetic green sulfur bacteria and some chemolithoautotrophs, (3) 3-hydroxypropionate bi-cycle in photosynthetic green nonsulfur bacteria, two variants of 4-hydroxybutyrate pathways in Crenarchaeota called (4) hydroxypropionate-hydroxybutyrate cycle and (5) dicarboxylate-hydroxybutyrate cycle, and (6) reductive acetyl-CoA pathway in methanogenic bacteria.

Modules complete in this genome
* Cysteine biosynthesis, serine => cysteine (M00021)
* Citrate cycle, first carbon oxidation, oxaloacetate => 2-oxoglutarate (M00010)
* PRPP biosynthesis, ribose-5P => PRPP (M00005)
* Pentose phosphate pathway, non-oxidative phase, fructose-6P => ribose-5P (M00007)
* Entner-Doudoroff pathway, glucose-6P => glyceraldehyde-3P + pyruvate (M00008)
* Phosphate acetyltransferase-acetate kinase pathway, acetyl-CoA => acetate (M00579)
* Pyruvate oxidation, pyruvate => acetyl-CoA (M00307)
